EMBL GEMs Clostridium colicanis DSM 13634: Glycine and Serine Metabolism
Organism: Clostridium colicanis DSM 13634
8 reactions and 11 genes.
The model file names no subsystems; reactions are grouped by the subsystem or pathway that their identifiers have in BiGG, VMH, KEGG or MetaCyc, so a group may be only a fragment of its pathway.

- L-Alanine + Glyoxylate <-> Glycine + Pyruvate in the cytosol. Alanine glyoxylate aminotransferase  irreversible (EC 2.6.1.44), encoded by WP_061857787.1.
- L-Serine + 5,6,7,8-Tetrahydrofolate <-> Glycine + H2O + 5,10-Methylenetetrahydrofolate in the cytosol. Glycine hydroxymethyltransferase, reversible (EC 2.1.2.1), encoded by WP_061856993.1.
- NADP+ + D-Serine <-> 2-Aminomalonate semialdehyde + H+ + NADPH in the cytosol. D-serine dehydrogenase, encoded by WP_061858280.1.
- NADP+ + L-Serine <-> 2-Aminomalonate semialdehyde + H+ + NADPH in the cytosol. L-serine dehydrogenase (EC 1.1.1.276), encoded by WP_061858280.1.
- 3-Phospho-D-glycerate + NAD+ -> 3-Phosphohydroxypyruvate + H+ + NADH in the cytosol. Phosphoglycerate dehydrogenase (EC 1.1.1.95), encoded by WP_061857786.1.
- 3-Phosphohydroxypyruvate + L-Glutamate -> 2-Oxoglutarate + O-Phospho-L-serine in the cytosol. Phosphoserine transaminase (EC 2.6.1.52), no gene assigned.
- H2O + O-Phospho-L-serine -> Phosphate + L-Serine in the cytosol. Phosphoserine phosphatase (L-serine) (EC 3.1.3.3), encoded by WP_061856990.1 or WP_061858297.1 or WP_061858307.1.
- L-Serine -> Ammonium + Pyruvate in the cytosol. L-serine deaminase (EC 4.3.1.19), encoded by WP_061858769.1 or WP_061859028.1 or (WP_061858766.1 and WP_061858767.1).

Genes: WP_061857787.1, WP_061858280.1, WP_061856993.1, WP_061857786.1, WP_061856990.1, WP_061858297.1, WP_061858307.1, WP_061858769.1, WP_061859028.1, WP_061858766.1, WP_061858767.1